AGORA2 Escherichia coli EC1866: Geraniol degradation
Organism: Escherichia coli EC1866
4 reactions and 8 genes.

1. geranyl-diphosphate diphosphate-lyase [(3R)-linalool-forming]
   Geranyl diphosphate + H2O ⇌ (3R)-Linalool + Diphosphate  (cytosol)
   Genes: WP_000424181.1 or ECEC1866_RS21210

2. geranial:NAD+ oxidoreductase
   H2O + NAD+ + trans-Citral ⇌ Geranic acid + 2 H+ + NADH  (cytosol)
   Genes: WP_000799956.1 or ECEC1866_RS06345

3. 3-hydroxy-5-methylhex-4-enoyl-CoA:NAD+ oxidoreductase
   3-Hydroxy-5-methylhex-4-enoyl-CoA + NAD+ ⇌ 5-Methyl-3-oxo-4-hexenoyl-CoA + H+ + NADH  (cytosol)
   Genes: ECEC1866_RS03905 or ECEC1866_RS11905

4. 3-hydroxy-3-(4-methylpent-3-en-1-yl)glutaryl-CoA acetate-lyase
   3-Hydroxy-3-(4-methylpent-3-en-1-yl)glutaryl-CoA ⇌ 7-Methyl-3-oxo-6-octenoyl-CoA + Acetate  (cytosol)
   Genes: ECEC1866_RS07225 or WP_000224714.1

Genes: WP_000424181.1, ECEC1866_RS21210, WP_000799956.1, ECEC1866_RS06345, ECEC1866_RS03905, ECEC1866_RS11905, ECEC1866_RS07225, WP_000224714.1